A KEGG organism pathway
Organism: Campylobacter coli RM5611 (Prokaryotes > Bacteria > Campylobacterota > Campylobacter)
Genes are placed on KEGG's reference pathway by orthology. The organism may not use every step.

Reactions
- 5-Oxoproline => L-Glutamate. ATP + 5-Oxoproline + 2 H2O <=> ADP + Orthophosphate + L-Glutamate (R00251, EC 3.5.2.9). Catalysed by 5-oxoprolinase (ATP-hydrolysing) subunit A: YSU_01220.
- Cys-Gly => Glycine + L-Cysteine. Cys-Gly + H2O <=> L-Cysteine + Glycine (R00899, EC 3.4.11.1, 3.4.13.-). Catalysed by leucyl aminopeptidase: YSU_04230; dipeptidase D: YSU_04155.
- R-S-Cysteinylglycine => S-Substituted L-cysteine + Glycine. R-S-Cysteinylglycine + H2O <=> S-Substituted L-cysteine + Glycine (R04951, EC 3.4.11.1, 3.4.13.-). Catalysed by leucyl aminopeptidase: YSU_04230; dipeptidase D: YSU_04155.
- NADP+ => NADPH. Isocitrate + NADP+ <=> 2-Oxoglutarate + CO2 + NADPH + H+ (R00267, EC 1.1.1.42). Catalysed by isocitrate dehydrogenase: YSU_06210.

The pathway described above: Glutathione metabolism - Campylobacter coli RM5611
KEGG pathway ccoi00480
Class: Metabolism > Metabolism of other amino acids
